One subsystem of Btheta_base (Unsaif/metabolic_modelling_advancements), a genome-scale metabolic model of an organism or community that the file does not name: 70 reactions and 50 genes.
The model file names no subsystems; reactions are grouped by the subsystem or pathway that their identifiers have in BiGG, VMH, KEGG or MetaCyc, so a group may be only a fragment of its pathway.

reaction | equation | compartment | EC | gene rule | PMID
2 Phosphoglycolate transport inout via proton symport | H+ [extracellular space] + 2-Phosphoglycolate [extracellular space] <=> 2-Phosphoglycolate [cytosol] + H+ [cytosol] | several | - | - | -
3  AMP transport inout via proton symport | 3'-AMP [extracellular space] + H+ [extracellular space] <=> H+ [cytosol] + 3'-AMP [cytosol] | several | - | - | -
3  CMP transport in via proton symport | 3'-cmp [extracellular space] + H+ [extracellular space] <=> H+ [cytosol] + 3'-cmp [cytosol] | several | - | - | -
Guanosine 3  phsophate transport inout via proton symport | 3'-GMP [extracellular space] + H+ [extracellular space] <=> H+ [cytosol] + 3'-GMP [cytosol] | several | - | - | -
L arabinitol transport via passive diffusion | L Arabinitol [extracellular space] <=> L Arabinitol [cytosol] | several | - | - | -
Adenosine transport in via proton symport | Adenosine [extracellular space] + H+ [extracellular space] => Adenosine [cytosol] + H+ [cytosol] | several | - | NP_813241.1 | -
L-arabinose transport via proton symport | L-Arabinose [extracellular space] + H+ [extracellular space] <=> L-Arabinose [cytosol] + H+ [cytosol] | several | - | NP_809349.1 | -
Calcium efflux  via ABC system | ATP [cytosol] + Calcium [cytosol] + H2O [cytosol] => ADP [cytosol] + H+ [cytosol] + Phosphate [cytosol] + Calcium [extracellular space] | several | 3.6.3, 3.6.3.8 | NP_811454.1 | -
Cadmium transport out via ABC system | ATP [cytosol] + Cadmium [cytosol] + H2O [cytosol] => ADP [cytosol] + H+ [cytosol] + Phosphate [cytosol] + Cadmium [extracellular space] | several | 3.6.3.46 | NP_811425.1 | -
Cadminum transport out via antiport | Cadmium [cytosol] + H+ [extracellular space] + Potassium [extracellular space] => H+ [cytosol] + Potassium [cytosol] + Cadmium [extracellular space] | several | - | NP_809412.1 | -
Oligo-cellulose (6) transport via ABC system | ATP [cytosol] + H2O [cytosol] + Cellulose (n=6 repeating units) [extracellular space] => ADP [cytosol] + H+ [cytosol] + Phosphate [cytosol] + Cellulose (n=6 repeating units) [cytosol] | several | - | - | -
Choline sulfate transport in via ABC system | ATP [cytosol] + H2O [cytosol] + Choline sulfate [extracellular space] => ADP [cytosol] + H+ [cytosol] + Phosphate [cytosol] + Choline sulfate [cytosol] | several | - | - | -
Citrulline reversible transport via proton symport | H+ [extracellular space] + L-Citrulline [extracellular space] <=> L-Citrulline [cytosol] + H+ [cytosol] | several | - | - | -
Cobalt (Co+2) transport via diffusion (extracellular to cytoplasm) | Co2+ [cytosol] <=> Co2+ [extracellular space] | several | - | NP_813590.1 | -
Copper export via ATPase | ATP [cytosol] + Cu2+ [cytosol] + H2O [cytosol] => ADP [cytosol] + H+ [cytosol] + Phosphate [cytosol] + Cu2+ [extracellular space] | several | 3.6.3.4 | NP_810004.1 | -
Cys Gly transport in via symport | Cys-Gly [extracellular space] + H+ [extracellular space] => Cys-Gly [cytosol] + H+ [cytosol] | several | - | - | -
Cytidine transport in via proton symport | Cytidine [extracellular space] + H+ [extracellular space] => Cytidine [cytosol] + H+ [cytosol] | several | - | NP_813241.1 | -
D-alanine transport via proton symport | D-Alanine [extracellular space] + H+ [extracellular space] <=> D-Alanine [cytosol] + H+ [cytosol] | several | - | NP_813387.1 | -
Dodecanoate transport via proton symport | Dodecanoate (n-C12:0) [periplasm] + H+ [periplasm] => Dodecanoate (n-C12:0) [cytosol] + H+ [cytosol] | several | - | NP_809306.1 | -
Dihydroxyacetone transport via facilitated diffusion | Dihydroxyacetone [extracellular space] <=> Dihydroxyacetone [cytosol] | several | - | - | -
Iron (II) transport via ABC system | ATP [cytosol] + H2O [cytosol] + Fe2+ [extracellular space] => ADP [cytosol] + Fe2+ [cytosol] + H+ [cytosol] + Phosphate [cytosol] | several | - | NP_810505.1 or NP_812746.1 or NP_813299.1 | -
Iron  III  dicitrate transport via ABC system | ATP [cytosol] + H2O [cytosol] + 2 Citrate [extracellular space] + Fe3+ [extracellular space] => ADP [cytosol] + 2 Citrate [cytosol] + Fe3+ [cytosol] + H+ [cytosol] + Phosphate [cytosol] | several | - | NP_810333.1 or NP_811717.1 | -
D galactose transport in via proton symport | D-Galactose [extracellular space] + H+ [extracellular space] => D-Galactose [cytosol] + H+ [cytosol] | several | - | NP_809349.1 or NP_812500.1 | -
Galactitol transport via PEP:Pyr PTS | Phosphoenolpyruvate [cytosol] + Galactitol [extracellular space] => Galactitol 1-phosphate [cytosol] + Pyruvate [cytosol] | several | - | - | -
D-galacturonate transport via proton symport, reversible | D-Galacturonate [extracellular space] + H+ [extracellular space] <=> D-Galacturonate [cytosol] + H+ [cytosol] | several | - | NP_813016.1 | -
D-glucuronate transport via proton symport, reversible | D-Glucuronate [extracellular space] + H+ [extracellular space] <=> D-Glucuronate [cytosol] + H+ [cytosol] | several | - | NP_813016.1 | -
Glucan transport via ATP transporter | ATP [cytosol] + H2O [cytosol] + Beta-1,3/1,4-glucan (Barley, n=6, Glc beta1->3,4 Glc) [extracellular space] => ADP [cytosol] + H+ [cytosol] + Phosphate [cytosol] + Beta-1,3/1,4-glucan (Barley, n=6, Glc beta1->3,4 Glc) [cytosol] | several | - | - | -
Glucan transport via ATP transporter | ATP [cytosol] + H2O [cytosol] + Beta-1,3/1,4-glucan (Barley, n=4, Glc beta1->3,4 Glc) [extracellular space] => ADP [cytosol] + H+ [cytosol] + Phosphate [cytosol] + Beta-1,3/1,4-glucan (Barley, n=4, Glc beta1->3,4 Glc) [cytosol] | several | - | - | -
L glutamate transport via proton symport  reversible | L-Glutamate [extracellular space] + H+ [extracellular space] <=> L-Glutamate [cytosol] + H+ [cytosol] | several | - | NP_810136.1 | -
Glycine betaine transport via ABC system | ATP [cytosol] + H2O [cytosol] + Glycine betaine [extracellular space] => ADP [cytosol] + Glycine betaine [cytosol] + H+ [cytosol] + Phosphate [cytosol] | several | - | NP_810662.1 and NP_810663.1 and NP_810664.1 | -
Glycine betaine transport via proton symport, reversible | Glycine betaine [extracellular space] + H+ [extracellular space] <=> Glycine betaine [cytosol] + H+ [cytosol] | several | - | - | -
Glycerol-3-phosphate : phosphate antiporter | Phosphate [cytosol] + Glycerol 3-phosphate [extracellular space] => Glycerol 3-phosphate [cytosol] + Phosphate [extracellular space] | several | - | NP_809109.1 | -
Hexadecanoate transport via proton symport | H+ [periplasm] + Hexadecanoate (n-C16:0) [periplasm] => H+ [cytosol] + Hexadecanoate (n-C16:0) [cytosol] | several | - | NP_811662.1 | -
Indoleacetaldehyde transport  extracellular | Indole 3 acetaldehyde [cytosol] <=> Indole 3 acetaldehyde [extracellular space] | several | - | - | -
Inosine transport in via proton symport | H+ [extracellular space] + Inosine [extracellular space] => H+ [cytosol] + Inosine [cytosol] | several | - | NP_813241.1 | -
Inositol transport in via proton symport | H+ [extracellular space] + Myo-Inositol [extracellular space] <=> H+ [cytosol] + Myo-Inositol [cytosol] | several | - | - | -
Potassium transport via uniport (facilitated diffusion) | Potassium [extracellular space] => Potassium [cytosol] | several | - | NP_813397.1 | -
Laminoribiose transport via ABC-transporter | ATP [cytosol] + H2O [cytosol] + Laminaribiose [extracellular space] => ADP [cytosol] + H+ [cytosol] + Phosphate [cytosol] + Laminaribiose [cytosol] | several | - | - | -
Malate transport via diffusion (periplasm to cytosol) | H+ [periplasm] + L-Malate [periplasm] <=> H+ [cytosol] + L-Malate [cytosol] | several | - | - | -
Mannotetraose transport via ABC transporter | ATP [cytosol] + H2O [cytosol] + Mannotetraose [extracellular space] => ADP [cytosol] + H+ [cytosol] + Phosphate [cytosol] + Mannotetraose [cytosol] | several | - | - | -
Magnesium transport via ABC system | ATP [cytosol] + H2O [cytosol] + Magnesium [extracellular space] => ADP [cytosol] + H+ [cytosol] + Magnesium [cytosol] + Phosphate [cytosol] | several | 3.6.3.2 | NP_812326.1 | -
Magnesium transport in/out via permease (no H+) | Magnesium [extracellular space] => Magnesium [cytosol] | several | - | NP_812953.1 or NP_813590.1 | -
Manganese transport via ABC system | ATP [cytosol] + H2O [cytosol] + Mn2+ [extracellular space] => ADP [cytosol] + H+ [cytosol] + Mn2+ [cytosol] + Phosphate [cytosol] | several | 3.6.3.35 | NP_811119.1 and NP_812160.1 and NP_812161.1 | -
Manganese transport in via proton symport | H+ [extracellular space] + Mn2+ [extracellular space] => H+ [cytosol] + Mn2+ [cytosol] | several | - | NP_809542.1 | -
Sodium proton antiporter (H:NA is 2) | Sodium [cytosol] + 2 H+ [extracellular space] => 2 H+ [cytosol] + Sodium [extracellular space] | several | - | NP_809547.1 | -
Ammonia ireversible transport (periplasm) | H+ [periplasm] + Ammonium [periplasm] => H+ [cytosol] + Ammonium [cytosol] | several | - | NP_809457.1 | -
Nickel transport via ABC system | ATP [cytosol] + H2O [cytosol] + Nickel [extracellular space] => ADP [cytosol] + H+ [cytosol] + Nickel [cytosol] + Phosphate [cytosol] | several | 3.6.3.24 | - | -
O-antigen unit (O5) translocase | H+ [periplasm] + Undecaprenyl diphosphate galactose-rhamnose-mannose-abequose-acetyl [cytosol] => H+ [cytosol] + Undecaprenyl diphosphate galactose-rhamnose-mannose-abequose-acetyl [periplasm] | several | - | - | -
O-antigen unit (O5) translocase | Undecaprenyl diphosphate galactose-rhamnose-mannose-abequose-acetyl [periplasm] => Undecaprenyl diphosphate galactose-rhamnose-mannose-abequose-acetyl [extracellular space] | several | - | - | -
Octadecanoate transport via proton symport | H+ [periplasm] + Octadecanoate (n-C18:0) [periplasm] => H+ [cytosol] + Octadecanoate (n-C18:0) [cytosol] | several | - | - | -
Octadecenoate transport via proton symport | H+ [periplasm] + Octadecenoate (n-C18:1) [periplasm] => H+ [cytosol] + Octadecenoate (n-C18:1) [cytosol] | several | - | - | -
Phosphate transport via ABC system | ATP [cytosol] + H2O [cytosol] + Phosphate [extracellular space] => ADP [cytosol] + H+ [cytosol] + 2 Phosphate [cytosol] | several | 3.6.3.27 | NP_810234.1 or (NP_810234.1 and NP_810235.1 and NP_810236.1 and NP_810237.1) | -
Phosphate transport in/out via three Na+ symporter | 3 Sodium [extracellular space] + Phosphate [extracellular space] => 3 Sodium [cytosol] + Phosphate [cytosol] | several | - | NP_811441.1 | -
L-proline transport via ABC system | ATP [cytosol] + H2O [cytosol] + L-Proline [extracellular space] => ADP [cytosol] + H+ [cytosol] + Phosphate [cytosol] + L-Proline [cytosol] | several | - | NP_810662.1 and NP_810663.1 and NP_810664.1 | -
Raffinose transport in via proton symport | H+ [extracellular space] + Raffinose [extracellular space] => H+ [cytosol] + Raffinose [cytosol] | several | - | - | -
Ferredoxin:NAD oxidoreductase ( 2 protons traslocation) | 3 H+ [cytosol] + Nicotinamide adenine dinucleotide [cytosol] + Ferredoxin (reduced form 4:2) [cytosol] => Nicotinamide adenine dinucleotide - reduced [cytosol] + 2 H+ [extracellular space] + Ferredoxin (oxidized form 4:2) [cytosol] | several | - | NP_809530.1 and NP_809531.1 and NP_809532.1 and NP_809533.1 and NP_809534.1 and NP_809535.1 | -
Sulfate transport in via proton symport | H+ [extracellular space] + Sulfate [extracellular space] => H+ [cytosol] + Sulfate [cytosol] | several | - | NP_812093.1 | -
Spermidine transport via ABC system | ATP [cytosol] + H2O [cytosol] + Spermidine [extracellular space] => ADP [cytosol] + H+ [cytosol] + Phosphate [cytosol] + Spermidine [cytosol] | several | 3.6.3.31 | NP_810201.1 and NP_810202.1 and NP_810203.1 and NP_810204.1 | -
Thymidine transport in via proton symport | H+ [extracellular space] + Thymidine [extracellular space] => H+ [cytosol] + Thymidine [cytosol] | several | - | NP_813241.1 | -
Thymine transport inout via proton symport | H+ [extracellular space] + Thymine [extracellular space] <=> H+ [cytosol] + Thymine [cytosol] | several | - | - | -
Tetradecanoate transport via proton symport | H+ [periplasm] + Tetradecanoate (n-C14:0) [periplasm] => H+ [cytosol] + Tetradecanoate (n-C14:0) [cytosol] | several | - | NP_809306.1 | -
Uracil transport in via proton symport | H+ [extracellular space] + Uracil [extracellular space] => H+ [cytosol] + Uracil [cytosol] | several | - | NP_809599.1 | -
Xanthine transport in via proton symport | H+ [extracellular space] + Xanthine [extracellular space] => H+ [cytosol] + Xanthine [cytosol] | several | - | NP_813384.1 | -
Xylotriose ABC transport | ATP [cytosol] + H2O [cytosol] + Xylotriose [extracellular space] => ADP [cytosol] + H+ [cytosol] + Phosphate [cytosol] + Xylotriose [cytosol] | several | - | - | -
Oligo-xylan ABC transport | ATP [cytosol] + H2O [cytosol] + Xylan (4 backbone units, 1 glcur side chain) [extracellular space] => ADP [cytosol] + H+ [cytosol] + Phosphate [cytosol] + Xylan (4 backbone units, 1 glcur side chain) [cytosol] | several | - | - | -
Xylobiose ABC transport | ATP [cytosol] + H2O [cytosol] + Xylobiose [extracellular space] => ADP [cytosol] + H+ [cytosol] + Phosphate [cytosol] + Xylobiose [cytosol] | several | - | - | -
D-xylose transport in via proton symport | H+ [extracellular space] + D-Xylose [extracellular space] => H+ [cytosol] + D-Xylose [cytosol] | several | - | NP_809349.1 or NP_809707.1 | -
Iron (III) transport via ABC system | ATP [cytosol] + Fe3+ [extracellular space] + H2O [cytosol] => ADP [cytosol] + Fe3+ [cytosol] + H+ [cytosol] + Phosphate [cytosol] | several | 3.6.3.30 | - | -
Zinc transport out via antiport | Zinc [cytosol] + H+ [extracellular space] + Potassium [extracellular space] => H+ [cytosol] + Potassium [cytosol] + Zinc [extracellular space] | several | - | NP_809412.1 | -
Zinc transport via ABC system | ATP [cytosol] + H2O [cytosol] + Zinc [extracellular space] => ADP [cytosol] + H+ [cytosol] + Phosphate [cytosol] + Zinc [cytosol] | several | 3.6.3.5 | NP_811119.1 and NP_812160.1 and NP_812161.1 | -

Subsystem: Transport